One subsystem of AGORA2 Enterococcus faecium E1620, a genome-scale metabolic model of Enterococcus faecium E1620, version 2.01: 10 reactions and 8 genes.

reaction | equation | compartment | EC | gene rule | PMID
NAD Kinase | ATP + NAD+ -> ADP + H+ + NADP+ | cytosol | 2.7.1.23 | OIK_RS16630 | -
NAD kinase (dTTP) | dTTP + NAD+ -> dTDP + H+ + NADP+ | cytosol | 2.7.1.23 | OIK_RS16630 | -
NADH peroxidase | Hydrogen peroxide + H+ + NADH -> 2 H2O + NAD+ | cytosol | - | OIK_RS09040 | -
Purine-Nucleoside Phosphorylase | phosphate + N-Ribosylnicotinamide <-> H+ + Nicotinamide + alpha-D-Ribose 1-phosphate | cytosol | 2.4.2.-, 2.4.2.1 | OIK_RS15345 or OIK_RS15350 | -
nicotinamidase | H2O + Nicotinamide -> Nicotinate + Ammonium | cytosol | 3.5.1.19 | OIK_RS08245 | -
NAPRTase | H+ + Nicotinate + 5-Phospho-alpha-D-ribose 1-diphosphate -> Nicotinate D-ribonucleotide + Diphosphate | cytosol | 2.4.2.11 | OIK_RS13520 | -
Nicotinate-Nucleotide Adenylyltransferase | ATP + H+ + Nicotinate D-ribonucleotide -> Deamino-NAD+ + Diphosphate | cytosol | 2.7.7.1, 2.7.7.18 | 1138904.3.1155_4.peg | -
NAD synthase (nh3) | ATP + Deamino-NAD+ + Ammonium -> AMP + H+ + NAD+ + Diphosphate | cytosol | 6.3.1.5, 6.3.5.1 | 1138904.3.1657.peg | -
Nicotinate-nucleotide dimethylbenzimidazole phosphoribosyltransferase | 5,6-Dimethylbenzimidazole + Nicotinate D-ribonucleotide -> N1-(5-Phospho-alpha-D-ribosyl)-5,6-dimethylbenzimidazole + H+ + Nicotinate | cytosol | 2.4.2.21 | - | -
nucleotide phosphatase | H+ + Nicotinate + alpha-D-Ribose 1-phosphate <-> Nicotinate D-ribonucleoside + phosphate | cytosol | 2.4.2.1 | OIK_RS15350 or OIK_RS15345 | -

Subsystem: NAD metabolism